AGORA2 Pseudomonas aeruginosa AH16, a genome-scale metabolic model of Pseudomonas aeruginosa AH16: subsystems with one or two reactions
Reactions are grouped by the subsystem they have in other AGORA2 strains.

Biosynthesis of 12-, 14- and 16-membered macrolides
- 10-Deoxymethymycin + H+ + NADPH + O2 -> H2O + Methymycin + NADP+ in the cytoplasm. 10-deoxymethymycin,reduced ferredoxin:oxygen oxidoreductase (methymycin-forming), encoded by WP_016852338.1.
- 10-Deoxymethymycin + H+ + NADPH + O2 -> H2O + NADP+ + Neomethymycin in the cytoplasm. 10-deoxymethymycin,reduced ferredoxin:oxygen oxidoreductase (neomethymycin-forming), encoded by WP_016852338.1.

Ascorbate and aldarate metabolism
- 2-Dehydro-3-deoxy-L-pentonate -> 2,5-Dioxopentanoate + H2O in the cytoplasm. 2-Dehydro-3-deoxy-L-arabinonate hydro-lyase (EC 4.2.1.43), encoded by B223_RS0108045 or B223_RS0108040 or WP_016852279.1.
- D-Galactarate -> 5-Dehydro-4-deoxy-D-glucarate + H2O in the cytoplasm. galactarate dehydratase (EC 4.2.1.42), encoded by WP_003105513.1 or B223_RS0101305.

Zeatin biosynthesis
- ATP + Dimethylallyl diphosphate + H+ <-> Isopentenyladenosine-5-triphosphate + Diphosphate in the cytoplasm. 2-Isopentenyl-diphosphate:ATP delta2-isopentenyltransferase, encoded by WP_003121077.1 or B223_RS0116805.
- ADP + Dimethylallyl diphosphate + H+ <-> Isopnetenyladenosine-5-diphosphate + Diphosphate in the cytoplasm. 2-Isopentenyl-diphosphate:ADP delta2-isopentenyltransferase, encoded by WP_003121077.1 or B223_RS0116805.

Fluorobenzoate degradation
- 3-Fluorocatechol + O2 <-> 2-Fluoro-cis,cis-muconate + 2 H+ in the cytoplasm. 3-fluorocatechol:oxygen 1,2-oxidoreductase, encoded by B223_RS0126085 or WP_016852833.1.
- 4-Fluorocatechol + O2 <-> 3-Fluoro-cis,cis-muconate + 2 H+ in the cytoplasm. 4-fluorocatechol:oxygen 1,2-oxidoreductase, encoded by B223_RS0126085 or WP_016852833.1.

Toluene degradation
- (Hydroxymethylphenyl)succinyl-CoA + NAD+ <-> Benzoylsuccinyl-CoA + H+ + NADH in the cytoplasm. (3S)-3-Hydroxyacyl-CoA:NAD+ oxidoreductase, encoded by B223_RS0113255 or WP_003123194.1 or B223_RS0117445 or WP_019416309.1 or B223_RS0121790 or WP_016851769.1 or WP_003100061.1 or B223_RS0116065 or WP_003140029.1 or B223_RS0114105 or B223_RS0101450.
- 4-Methylmuconolactone <-> 3-Methylmuconolactone in the cytoplasm. 4-Carboxymethyl-4-methylbut-2-en-1,4-olide methylmutase, encoded by WP_003106314.1.

Carbon fixation pathways in prokaryotes
- 3-hydroxypropanoyl-CoA(4-) <-> H2O + acryloyl-CoA(4-) in the cytoplasm. 3-Hydroxypropionyl-CoA hydro-lyase, encoded by WP_003085498.1 or WP_003086299.1 or WP_003087759.1 or B223_RS0111000 or WP_003101155.1 or B223_RS0100325 or WP_009876204.1 or WP_003116159.1 or B223_RS0114850 or WP_003120788.1 or B223_RS0101450 or B223_RS0115995 or WP_019416311.1 or WP_003117497.1 or B223_RS0114425 or WP_003114421.1 or WP_003087972.1 or WP_003091874.1 or WP_003143706.1 or B223_RS0113255 or B223_RS0118235 or WP_003091478.1.
- 3-hydroxypropanoyl-CoA(4-) + ADP + phosphate <-> 3-hydroxypropionate + ATP + CoA in the cytoplasm. 3-Hydroxypropionyl-CoA Synthatase, encoded by B223_RS0105710.

Plant polysaccharide degradation
- Apigenin 7-O-beta-D-glucoside + UDP-apiose <-> Apigenin 7-O-[beta-D-apiosyl-(1->2)-beta-D-glucoside] + H+ + UDP in the cytoplasm. UDP-apiose:apigenin 7-O-beta-D-glucoside 2-O-beta-D-apiofuranosyltransferase, encoded by B223_RS0107060.

Phosphonate and phosphinate metabolism
- (2-Aminoethyl)phosphonate + Pyruvate -> L-alanine + Phosphonoacetaldehyde in the cytoplasm. 2 aminoethylphosphonate pyruvate transaminase (EC 2.6.1.37), encoded by B223_RS0120940.

C5-branched dibasic acid metabolism
- (3S)-Citryl-CoA <-> Acetyl-CoA + H+ + Oxaloacetate in the cytoplasm. (3S)-citryl-CoA oxaloacetate-lyase (acetyl-CoA-forming), encoded by B223_RS0124460 or WP_016852669.1.

Caffeine metabolism
- Caffeoyl-CoA + Quinate <-> Chlorogenate + CoA + H+ in the cytoplasm. Caffeoyl-CoA:quinate O-(hydroxycinnamoyl)transferase, encoded by B223_RS0104255.

Oxidative phosphorylation
- 2 Ferrocytochrome C + Hydrogen peroxide + 2 H+ -> 2 Ferricytochrome c + 2 H2O in the cytoplasm. Cytochrome c peroxidase (EC 1.11.1.5), encoded by WP_003452495.1.
- H2O + Diphosphate -> H+ + 2 phosphate in the cytoplasm. Inorganic Diphosphatase (EC 3.6.1.1), encoded by B223_RS0129470 or WP_003093248.1.

Polyketide sugar unit biosynthesis
- CDP-4-dehydro-3-6-dideoxy-D-glucose + H2O + NAD+ <-> CDP-4-dehydro-6-deoxy-D-glucose + H+ + NADH in the cytoplasm. CDP-4-dehydro-3,6-dideoxy-D-glucose:NAD+ 3-oxydoreductase, encoded by WP_003083347.1.
- CDP-4-dehydro-3-6-dideoxy-D-glucose + H2O + NADP+ <-> CDP-4-dehydro-6-deoxy-D-glucose + H+ + NADPH in the cytoplasm. CDP-4-dehydro-3,6-dideoxy-D-glucose:NADP+ 3-oxydoreductase, encoded by WP_003083347.1.

Nicotine degradation
- 2,6-Dihydroxypseudooxynicotine + H2O <-> 2,6-Dihydroxypyridine + 4-Methylaminobutyrate + H+ in the cytoplasm. 2,6-dihydroxypseudooxynicotine hydrolase, encoded by B223_RS0120710.
- Methylitaconate <-> 2,3-Dimethylmaleate in the cytoplasm. Methylitaconate delta2-delta3-isomerase, encoded by WP_003109405.1 or WP_003104294.1.

Diterpenoid biosynthesis
- 2-Oxoglutarate + Gibberellin A9 + O2 <-> CO2 + Gibberellin A4 + Succinate in the cytoplasm. (Gibberellin-9),2-oxoglutarate:oxygen oxidoreductase (3beta-hydroxylating), encoded by WP_016562245.1.
- 2-Oxoglutarate + Gibberellin 20 + O2 -> CO2 + Gibberellin 1 + Succinate in the cytoplasm. (Gibberellin-20),2-oxoglutarate:oxygen oxidoreductase (3beta-hydroxylating), encoded by WP_016562245.1.

Vitamin C metabolism
- D-glucurono-6,3-lactone + 2 H2O + NAD+ -> D-glucarate(2-) + 3 H+ + NADH in the cytoplasm. D-Glucuronolactone:NAD+ Oxidoreductase (EC 1.2.1.3), encoded by B223_RS0132065.

tRNA Charging
- L-Glutamyl-tRNA(Glu) + H+ + NADPH -> L-Glutamate 1-semialdehyde + NADP+ + tRNA (Glu) in the cytoplasm. glutamyl-tRNA reductase (EC 1.2.1.70), encoded by WP_016852146.1 or B223_RS0121305.
- ATP + L-glutamate + tRNA (Glu) -> AMP + L-Glutamyl-tRNA(Glu) + Diphosphate in the cytoplasm. Glutamyl-tRNA synthetase (EC 6.1.1.17), encoded by B223_RS0125210.

Geraniol degradation
- H2O + NAD+ + trans-Citral <-> Geranic acid + 2 H+ + NADH in the cytoplasm. geranial:NAD+ oxidoreductase, encoded by WP_003111187.1 or B223_RS0119680 or B223_RS0128450.
- 3-Hydroxy-5-methylhex-4-enoyl-CoA + NAD+ <-> 5-Methyl-3-oxo-4-hexenoyl-CoA + H+ + NADH in the cytoplasm. 3-hydroxy-5-methylhex-4-enoyl-CoA:NAD+ oxidoreductase, encoded by B223_RS0113255 or B223_RS0117445 or WP_019416309.1 or B223_RS0121790 or WP_003123194.1 or WP_003100061.1 or WP_016851769.1 or B223_RS0101450 or WP_003140029.1 or B223_RS0114105 or B223_RS0116065.

Xylene degradation
- 2-Hydroxy-6-oxo-7-methylocta-2,4-dienoate + H2O <-> H+ + Isobutyrate, 2-Methylpropanoate + 2-Oxopent-4-enoate in the cytoplasm. 2-Hydroxy-6-oxo-7-methylocta-2,4-dienoate acylhydrolase, encoded by B223_RS0120710.
- Acetate + H+ + 2-Oxopent-4-enoate <-> 2-Hydroxy-6-oxo-hept-2,4-dienoate + H2O in the cytoplasm. 2-hydroxymuconic semi-aldehyde (m-xylene), encoded by B223_RS0120710.

Arachidonic acid metabolism
- 5(S)-HPETE(1-) + 2 Reduced glutathione -> 5(S)-HETE + Oxidized glutathione + H2O in the cytoplasm. Glutathione Peroxidase (EC 1.11.1.9), encoded by WP_003082631.1 or WP_003090910.1 or B223_RS0107315 or WP_003109429.1.

Biosynthesis of siderophore group nonribosomal peptides
- H2O + Isochorismate -> 2,3-Dihydro-2,3-dihydroxybenzoate + Pyruvate in the cytoplasm. isochorismatase (EC 3.3.2.1), encoded by B223_RS0124685 or B223_RS0112990 or B223_RS0122800.

Taurine and hypotaurine metabolism
- L-cysteate(1-) + H+ -> CO2 + Taurine in the cytoplasm. 3-Sulfoalanine Carboxy-Lyase (EC 4.1.1.15, 4.1.1.29), encoded by WP_003121112.1.
- L-arginine + Taurine <-> Ornithine + Taurocyamine in the cytoplasm. L-arginine:taurine amidinotransferase, encoded by WP_003090868.1 or B223_RS0114660.

Histone phosphorylation
- Protein serine <-> [Protein]-D-serine in the cytoplasm. [Protein]-L-serine epimerase, encoded by B223_RS0121325 or WP_003099300.1.
- ATP + Protein histidine -> ADP + H+ + Protein N-pros-phosphohistidine in the cytoplasm. ATP:protein-L-histidine N(pi)-phosphotransferase, encoded by B223_RS0109930 or B223_RS0104695 or WP_016852802.1 or WP_003085814.1.

Limonene and pinene degradation
- cis-2-Methyl-5-isopropylhexa-2,5-dienal + H2O + NAD+ <-> cis-2-Methyl-5-isopropylhexa-2,5-dienoic acid + 2 H+ + NADH in the cytoplasm. cis-2-Methyl-5-isopropylhexa-2,5-dienal dehydrogenase, encoded by WP_003111187.1 or B223_RS0119680 or B223_RS0128450.
- H2O + NAD+ + trans-2-Methyl-5-isopropylhexa-2,5-dienal <-> 2 H+ + NADH + trans-2-Methyl-5-isopropylhexa-2,5-dienoic acid in the cytoplasm. trans-2-Methyl-5-isopropylhexa-2,5-dienal dehydrogenase, encoded by B223_RS0128450 or WP_003111187.1 or B223_RS0119680.

Primary amine metabolism
- H2O + N-Methyl-2-oxoglutaramate <-> 2-Oxoglutarate + methylammonium in the cytoplasm. N-Methyl-2-oxoglutaramate methylamidohydrolase, encoded by WP_003101137.1 or WP_019416275.1 or WP_003116523.1 or WP_004346843.1.
- p-Hydroxyphenylethanolamine <-> (4-hydroxyphenyl)acetaldehyde + Ammonium in the cytoplasm. Octopamine hydro-lyase (deaminating), encoded by WP_003113703.1.

Naphthalene degradation
- 2-Methylnaphthalene + Fumarate -> Naphthyl-2-methyl-succinic acid in the cytoplasm. Spore photoproduct lyase (EC 4.1.99.-), encoded by WP_003093313.1.

D-Arginine and D-ornithine metabolism
- Ornithine <-> D-ornithinium(1+) in the cytoplasm. Ornithine racemase, encoded by B223_RS0113255 or B223_RS0114105 or B223_RS0101450.

Oxalate metabolism
- ATP + CoA + H+ + oxalate(2-) <-> AMP + oxalyl-CoA + Diphosphate in the cytoplasm. Oxalate:CoA ligase (AMP-forming) (EC 6.2.1.8), encoded by B223_RS0107250.

Cyanoamino acid metabolism
- (Z)-Phenylacetaldehyde oxime <-> Benzyl cyanide + H2O in the cytoplasm. (Z)-phenylacetaldehyde-oxime hydro-lyase, encoded by B223_RS0102030 or WP_003096515.1 or WP_009878298.1 or WP_003100010.1 or B223_RS0100065.

Aminophosphonate metabolism
- H2O + Phosphonoacetaldehyde -> Acetaldehyde + phosphate in the cytoplasm. phosphonoacetaldehyde hydrolase (EC 3.11.1.1), encoded by B223_RS0120945 or WP_003100114.1.

CoA catabolism
- H2O + pantetheine -> cysteaminium + (R)-Pantothenate in the cytoplasm. (R)-Pantetheine Amidohydrolase (EC 3.5.1.92), encoded by WP_003112605.1 or B223_RS0104365.

Bile acid synthesis
- choloyl-CoA(4-) + H2O -> Cholate + CoA + H+ in the cytoplasm. Palmitoyl Coenzyme A Hydrolase, encoded by B223_RS0105710.
- NAD+ + 5beta-cholestane-3alpha,7alpha,26-triol <-> H+ + NADH + 3alpha,7alpha-dihydroxy-5beta-cholestan-26-al in the cytoplasm. Alcohol Dehydrogenase Bile Acid Biosynthesis, encoded by WP_016852237.1 or WP_016852901.1 or WP_003101834.1 or B223_RS0129020 or B223_RS0130680 or B223_RS0117655 or WP_003113628.1 or WP_003101300.1 or B223_RS0101440 or B223_RS0127095 or WP_016852837.1 or B223_RS0131310 or B223_RS0126955.

Lipoate metabolism
- ATP + Lipoate <-> lipoyl-AMP(1-) + Diphosphate in the cytoplasm. RE1944 (EC 2.3.1.65), encoded by B223_RS0126685.

Isoquinoline alkaloid biosynthesis
- 1,2-Dehydroreticulinium + NADPH <-> NADP+ + (R)-Reticuline in the cytoplasm. (R)-reticuline:NADP+ oxidoreductase, encoded by WP_019416336.1.

Carbon fixation in photosynthetic organisms
- H2O + Sedoheptulose 1,7-bisphosphate -> phosphate + Sedoheptulose 7-phosphate in the cytoplasm. Sedoheptulose 1,7-bisphosphate 1-phosphohydrolase, encoded by B223_RS0108695 or B223_RS0104920.

Transport
- H+ [periplasm] + Trimethylamine N-oxide [periplasm] <-> H+ [cytoplasm] + Trimethylamine N-oxide [cytoplasm]. Trimethylamine N-oxide transport via proton symport, reversible, periplasmatic, no gene assigned.